Pathway: Sulfur cycle - Apteryx rowi (Okarito brown kiwi)
KEGG pathway arow01320
Organism: Apteryx rowi (Okarito brown kiwi) (Eukaryotes > Animals > Birds > Palaeognathae)
The steps and any description are KEGG's general ones. This genome's genes are matched to them by orthology.
Class: Pathway map

Reactions
Sulfate => Adenylyl sulfate. ATP + Sulfate <=> Diphosphate + Adenylyl sulfate (R00529, EC 2.7.7.4). Catalysed by 3'-phosphoadenosine 5'-phosphosulfate synthase: PAPSS1 (112972228), PAPSS2 (112973308).
Adenylyl sulfate => 3'-Phosphoadenylyl sulfate. ATP + Adenylyl sulfate <=> ADP + 3'-Phosphoadenylyl sulfate (R00509, EC 2.7.1.25). Catalysed by 3'-phosphoadenosine 5'-phosphosulfate synthase: PAPSS1, PAPSS2.
